Nitrogen metabolism - Streptococcus suis A7 (serotype 2)
KEGG pathway ssf00910
Organism: Streptococcus suis A7 (serotype 2) (Prokaryotes > Bacteria > Bacilli > Streptococcus)
Derived from the reference map by orthology, which does not show that the pathway is active here.
Class: Metabolism > Energy metabolism

The biological process of the nitrogen cycle is a complex interplay among different microorganisms catalyzing different reactions, where nitrogen is found in various oxidation states ranging from +5 in nitrate to -3 in ammonia. The core nitrogen cycle involves four reduction pathways and two oxidation pathways. Nitrogen fixation is the process of reducing atmospheric molecular nitrogen to ammonia, a biologically useful reduced form incorporated into amino acids and other vital compounds. The ability of fixing atmospheric nitrogen by the nitrogenase enzyme complex is present in restricted prokaryotes (diazotrophs). The other reduction pathways are assimilatory nitrate reduction and dissimilatory nitrate reduction both for conversion to ammonia, and denitrification. Denitrification is a respiration in which nitrate or nitrite is reduced as a terminal electron acceptor under low oxygen or anoxic conditions, producing gaseous nitrogen compounds (N2, NO and N2O) to the atmosphere. The two oxidation pathways are nitrification and anaerobic ammonium oxidation (anammox). Nitrification is the oxidation of ammonia (NH3) with oxygen into nitrite followed by the oxidation of nitrite into nitrate. The first step is performed by ammonia-oxidizing microorganisms (e.g., Nitrosomonas and Nitrosococcus) and the second step by nitrite-oxidizing microorganisms (e.g., Nitrobacter). Anammox is a biochemical process of oxidizing ammonium (NH4+) into dinitrogen gas (N2) using nitrite as an electron acceptor. It occurs in the anammoxosome, a membrane bound compartment inside the cytoplasm, of anammox bacteria (e.g., Planctomycetes).

Reactions:
- Carbamoyl phosphate => Carbamate. ATP + Carbamate <=> ADP + Carbamoyl phosphate (R01395, EC 2.7.2.2). Catalysed by carbamate kinase: SSUA7_0582.
- Ammonia => L-Glutamine. ATP + L-Glutamate + Ammonia <=> ADP + Orthophosphate + L-Glutamine (R00253, EC 6.3.1.2). Catalysed by glutamine synthetase: SSUA7_0153.
- L-Glutamate <=> Ammonia. L-Glutamate + NADP+ + H2O <=> 2-Oxoglutarate + Ammonia + NADPH + H+ (R00248, EC 1.4.1.4). Catalysed by glutamate dehydrogenase (NADP+): SSUA7_0232.
- CO2 => HCO3-. HCO3- + H+ <=> CO2 + H2O (R10092, EC 4.2.1.1). Catalysed by carbonic anhydrase: SSUA7_1851.
